A KEGG organism pathway
Organism: Thermosynechococcus sp. NK55 (Prokaryotes > Bacteria > Cyanobacteriota > Thermosynechococcus)
Projected from a reference pathway through KEGG orthologs, so not all of it need apply to this organism.

## Reaction sequence 1
(1) Pyruvate => (S)-2-Acetolactate. (S)-2-Acetolactate + CO2 <=> 2 Pyruvate (R00226, EC 2.2.1.6). Catalysed by acetolactate synthase I/II/III large subunit: ilvB (NK55_03270), kgd (NK55_05790); acetolactate synthase I/III small subunit: ilvH (NK55_10975).
(2) (S)-2-Acetolactate <=> 3-Hydroxy-3-methyl-2-oxobutanoic acid (R05071, EC 1.1.1.86). Catalysed by ketol-acid reductoisomerase: ilvC (NK55_07865).
(3) 3-Hydroxy-3-methyl-2-oxobutanoic acid => (R)-2,3-Dihydroxy-3-methylbutanoate. (R)-2,3-Dihydroxy-3-methylbutanoate + NADP+ <=> 3-Hydroxy-3-methyl-2-oxobutanoic acid + NADPH + H+ (R04440, EC 1.1.1.86). Catalysed by ketol-acid reductoisomerase: ilvC.
  Alternative to steps 2-3: (S)-2-Acetolactate => (R)-2,3-Dihydroxy-3-methylbutanoate. (R)-2,3-Dihydroxy-3-methylbutanoate + NADP+ <=> (S)-2-Acetolactate + NADPH + H+ (R04439, EC 1.1.1.86). Catalysed by ketol-acid reductoisomerase: ilvC.
(4) (R)-2,3-Dihydroxy-3-methylbutanoate => 3-Methyl-2-oxobutanoic acid. (R)-2,3-Dihydroxy-3-methylbutanoate <=> 3-Methyl-2-oxobutanoic acid + H2O (R04441, EC 4.2.1.9). Catalysed by dihydroxy-acid dehydratase: ilvD (NK55_01870).
(5) 3-Methyl-2-oxobutanoic acid <=> L-Valine. L-Valine + 2-Oxoglutarate <=> 3-Methyl-2-oxobutanoic acid + L-Glutamate (R01214, EC 2.6.1.42). Catalysed by branched-chain amino acid aminotransferase: ilvE (NK55_02760), NK55_08215.
(6) New starting compound: 2-Oxobutanoate => (S)-2-Aceto-2-hydroxybutanoate. Pyruvate + 2-Oxobutanoate <=> (S)-2-Aceto-2-hydroxybutanoate + CO2 (R08648, EC 2.2.1.6). Catalysed by acetolactate synthase I/II/III large subunit: ilvB, kgd; acetolactate synthase I/III small subunit: ilvH.
(7) (S)-2-Aceto-2-hydroxybutanoate <=> (R)-3-Hydroxy-3-methyl-2-oxopentanoate (R05069, EC 1.1.1.86). Catalysed by ketol-acid reductoisomerase: ilvC.
(8) (R)-3-Hydroxy-3-methyl-2-oxopentanoate => (R)-2,3-Dihydroxy-3-methylpentanoate. (R)-2,3-Dihydroxy-3-methylpentanoate + NADP+ <=> (R)-3-Hydroxy-3-methyl-2-oxopentanoate + NADPH + H+ (R05068, EC 1.1.1.86). Catalysed by ketol-acid reductoisomerase: ilvC.
(9) (R)-2,3-Dihydroxy-3-methylpentanoate => (S)-3-Methyl-2-oxopentanoic acid. (R)-2,3-Dihydroxy-3-methylpentanoate <=> (S)-3-Methyl-2-oxopentanoic acid + H2O (R05070, EC 4.2.1.9). Catalysed by dihydroxy-acid dehydratase: ilvD.
(10) (S)-3-Methyl-2-oxopentanoic acid <=> L-Isoleucine. L-Isoleucine + 2-Oxoglutarate <=> (S)-3-Methyl-2-oxopentanoic acid + L-Glutamate (R02199, EC 2.6.1.42). Catalysed by branched-chain amino acid aminotransferase: ilvE, NK55_08215.

## Reaction sequence 2
(1) L-Aspartate => 4-Phospho-L-aspartate. ATP + L-Aspartate <=> ADP + 4-Phospho-L-aspartate (R00480, EC 2.7.2.4). Catalysed by aspartate kinase: lysC (NK55_05840).
(2) 4-Phospho-L-aspartate => L-Aspartate 4-semialdehyde. L-Aspartate 4-semialdehyde + Orthophosphate + NADP+ <=> 4-Phospho-L-aspartate + NADPH + H+ (R02291, EC 1.2.1.11). Catalysed by aspartate-semialdehyde dehydrogenase: asd (NK55_09560).
(3) L-Aspartate 4-semialdehyde => (2S,4S)-4-Hydroxy-2,3,4,5-tetrahydrodipicolinate. L-Aspartate 4-semialdehyde + Pyruvate <=> (2S,4S)-4-Hydroxy-2,3,4,5-tetrahydrodipicolinate + H2O (R10147, EC 4.3.3.7). Catalysed by 4-hydroxy-tetrahydrodipicolinate synthase: dapA (NK55_03900).
(4) (2S,4S)-4-Hydroxy-2,3,4,5-tetrahydrodipicolinate => 2,3,4,5-Tetrahydrodipicolinate. 2,3,4,5-Tetrahydrodipicolinate + NAD+ + H2O <=> (2S,4S)-4-Hydroxy-2,3,4,5-tetrahydrodipicolinate + NADH + H+ (R04198, EC 1.17.1.8). Catalysed by 4-hydroxy-tetrahydrodipicolinate reductase: dapB (NK55_06625). Alternatively: 2,3,4,5-Tetrahydrodipicolinate + NADP+ + H2O <=> (2S,4S)-4-Hydroxy-2,3,4,5-tetrahydrodipicolinate + NADPH + H+ (R04199, EC 1.17.1.8). Catalysed by 4-hydroxy-tetrahydrodipicolinate reductase: dapB.
(5) 2,3,4,5-Tetrahydrodipicolinate => LL-2,6-Diaminoheptanedioate. LL-2,6-Diaminoheptanedioate + 2-Oxoglutarate <=> 2,3,4,5-Tetrahydrodipicolinate + L-Glutamate + H2O (R07613, EC 2.6.1.83). Catalysed by LL-diaminopimelate aminotransferase: dapL-1 (NK55_08255), dapL-2 (NK55_08525).
(6) LL-2,6-Diaminoheptanedioate <=> meso-2,6-Diaminoheptanedioate (R02735, EC 5.1.1.7). Catalysed by diaminopimelate epimerase: dapF (NK55_08065).
(7) meso-2,6-Diaminoheptanedioate => L-Lysine. meso-2,6-Diaminoheptanedioate <=> L-Lysine + CO2 (R00451, EC 4.1.1.20). Catalysed by diaminopimelate decarboxylase: lysA (NK55_05465).

## Reaction sequence 3
(1) Glycerone phosphate <=> D-Glyceraldehyde 3-phosphate. D-Glyceraldehyde 3-phosphate <=> Glycerone phosphate (R01015, EC 5.3.1.1). Catalysed by triosephosphate isomerase (TIM): tpiA (NK55_11410).
(2) D-Glyceraldehyde 3-phosphate <=> 3-Phospho-D-glyceroyl phosphate. D-Glyceraldehyde 3-phosphate + Orthophosphate + NAD+ <=> 3-Phospho-D-glyceroyl phosphate + NADH + H+ (R01061, EC 1.2.1.12, 1.2.1.59). Catalysed by glyceraldehyde 3-phosphate dehydrogenase (phosphorylating): gap1 (NK55_09295); glyceraldehyde-3-phosphate dehydrogenase (NAD(P)+) (phosphorylating): gap2 (NK55_02785). Alternatively: D-Glyceraldehyde 3-phosphate + Orthophosphate + NADP+ <=> 3-Phospho-D-glyceroyl phosphate + NADPH + H+ (R01063, EC 1.2.1.59). Catalysed by glyceraldehyde-3-phosphate dehydrogenase (NAD(P)+) (phosphorylating): gap2.
(3) 3-Phospho-D-glyceroyl phosphate <=> 3-Phospho-D-glycerate. ATP + 3-Phospho-D-glycerate <=> ADP + 3-Phospho-D-glyceroyl phosphate (R01512, EC 2.7.2.3). Catalysed by phosphoglycerate kinase: pgk (NK55_07935).
(4) 3-Phospho-D-glycerate <=> 2-Phospho-D-glycerate. 2-Phospho-D-glycerate <=> 3-Phospho-D-glycerate (R01518, EC 5.4.2.12). Catalysed by 2,3-bisphosphoglycerate-independent phosphoglycerate mutase: gpm (NK55_09975).
(5) 2-Phospho-D-glycerate <=> Phosphoenolpyruvate. 2-Phospho-D-glycerate <=> Phosphoenolpyruvate + H2O (R00658, EC 4.2.1.11). Catalysed by enolase 1/2/3: eno (NK55_01405).
(6) Phosphoenolpyruvate => Pyruvate. ATP + Pyruvate <=> ADP + Phosphoenolpyruvate (R00200, EC 2.7.1.40). Catalysed by pyruvate kinase: pykF (NK55_02175), pykA (NK55_07970), NK55_11590.

## Reaction sequence 4
(1) Chorismate => Anthranilate. Chorismate + Ammonia <=> Anthranilate + Pyruvate + H2O (R00985, EC 4.1.3.27). Catalysed by anthranilate synthase component I: trpE (NK55_04995); anthranilate synthase component II: trpG (NK55_02810). Alternatively: Chorismate + L-Glutamine <=> Anthranilate + Pyruvate + L-Glutamate (R00986, EC 4.1.3.27). Catalysed by anthranilate synthase component I: trpE; anthranilate synthase component II: trpG.
(2) Anthranilate => N-(5-Phospho-D-ribosyl)anthranilate. N-(5-Phospho-D-ribosyl)anthranilate + Diphosphate <=> Anthranilate + 5-Phospho-alpha-D-ribose 1-diphosphate (R01073, EC 2.4.2.18). Catalysed by anthranilate phosphoribosyltransferase: trpD (NK55_05215).
(3) N-(5-Phospho-D-ribosyl)anthranilate <=> 1-(2-Carboxyphenylamino)-1-deoxy-D-ribulose 5-phosphate (R03509, EC 5.3.1.24). Catalysed by phosphoribosylanthranilate isomerase: trpF (NK55_07950).
(4) 1-(2-Carboxyphenylamino)-1-deoxy-D-ribulose 5-phosphate => Indoleglycerol phosphate. 1-(2-Carboxyphenylamino)-1-deoxy-D-ribulose 5-phosphate <=> Indoleglycerol phosphate + CO2 + H2O (R03508, EC 4.1.1.48). Catalysed by indole-3-glycerol phosphate synthase: trpC (NK55_10015).
(5) Indoleglycerol phosphate => L-Tryptophan. L-Serine + Indoleglycerol phosphate <=> L-Tryptophan + D-Glyceraldehyde 3-phosphate + H2O (R02722, EC 4.2.1.20). Catalysed by tryptophan synthase alpha chain: trpA (NK55_07015); tryptophan synthase beta chain: trpB (NK55_09230).

## Reaction sequence 5
(1) L-Aspartate => 4-Phospho-L-aspartate. Reaction R00480 (lysC), as in step 1 of reaction sequence 2.
(2) 4-Phospho-L-aspartate => L-Aspartate 4-semialdehyde. Reaction R02291 (asd), as in step 2 of reaction sequence 2.
(3) L-Aspartate 4-semialdehyde => L-Homoserine. L-Homoserine + NAD+ <=> L-Aspartate 4-semialdehyde + NADH + H+ (R01773, EC 1.1.1.3). Catalysed by homoserine dehydrogenase: thrA (NK55_00675). Alternatively: L-Homoserine + NADP+ <=> L-Aspartate 4-semialdehyde + NADPH + H+ (R01775, EC 1.1.1.3). Catalysed by homoserine dehydrogenase: thrA.
(4) L-Homoserine => O-Phospho-L-homoserine. ATP + L-Homoserine <=> ADP + O-Phospho-L-homoserine (R01771, EC 2.7.1.39). Catalysed by homoserine kinase: thrB (NK55_05485).
(5) O-Phospho-L-homoserine => L-Threonine. O-Phospho-L-homoserine + H2O <=> L-Threonine + Orthophosphate (R01466, EC 4.2.3.1). Catalysed by threonine synthase: thrC (NK55_03925), thrCII (NK55_11470).

## Reaction sequence 6
(1) L-Glutamate => N-Acetyl-L-glutamate. Acetyl-CoA + L-Glutamate <=> CoA + N-Acetyl-L-glutamate (R00259, EC 2.3.1.1). Catalysed by glutamate N-acetyltransferase / amino-acid N-acetyltransferase: argJ (NK55_06225).
(2) N-Acetyl-L-glutamate => N-Acetyl-L-glutamate 5-phosphate. ATP + N-Acetyl-L-glutamate <=> ADP + N-Acetyl-L-glutamate 5-phosphate (R02649, EC 2.7.2.8). Catalysed by acetylglutamate kinase: argB (NK55_02490).
(3) N-Acetyl-L-glutamate 5-phosphate => N-Acetyl-L-glutamate 5-semialdehyde. N-Acetyl-L-glutamate 5-semialdehyde + Orthophosphate + NADP+ <=> N-Acetyl-L-glutamate 5-phosphate + NADPH + H+ (R03443, EC 1.2.1.38). Catalysed by N-acetyl-gamma-glutamyl-phosphate reductase: argC (NK55_07720).
(4) N-Acetyl-L-glutamate 5-semialdehyde => N-Acetylornithine. N-Acetylornithine + 2-Oxoglutarate <=> N-Acetyl-L-glutamate 5-semialdehyde + L-Glutamate (R02283, EC 2.6.1.11). Catalysed by acetylornithine/N-succinyldiaminopimelate aminotransferase: argD (NK55_03115).
(5) N-Acetylornithine => L-Ornithine. N-Acetylornithine + L-Glutamate <=> L-Ornithine + N-Acetyl-L-glutamate (R02282, EC 2.3.1.35). Catalysed by glutamate N-acetyltransferase / amino-acid N-acetyltransferase: argJ.

## Reaction sequence 7
(1) D-Fructose 6-phosphate + D-Glyceraldehyde 3-phosphate <=> D-Erythrose 4-phosphate + D-Xylulose 5-phosphate (R01067, EC 2.2.1.1). Catalysed by transketolase: tkt (NK55_06020).
(2) D-Erythrose 4-phosphate + D-Fructose 6-phosphate <=> Sedoheptulose 7-phosphate + D-Glyceraldehyde 3-phosphate. Sedoheptulose 7-phosphate + D-Glyceraldehyde 3-phosphate <=> D-Erythrose 4-phosphate + D-Fructose 6-phosphate (R08575, EC 2.2.1.2). Catalysed by transaldolase: talB (NK55_07170).
(3) Sedoheptulose 7-phosphate + D-Glyceraldehyde 3-phosphate <=> D-Ribose 5-phosphate + D-Xylulose 5-phosphate (R01641, EC 2.2.1.1). Catalysed by transketolase: tkt.
(4) D-Xylulose 5-phosphate <=> D-Ribulose 5-phosphate. D-Ribulose 5-phosphate <=> D-Xylulose 5-phosphate (R01529, EC 5.1.3.1). Catalysed by ribulose-phosphate 3-epimerase: rpe (NK55_08755).
(5) D-Ribulose 5-phosphate <=> D-Ribose 5-phosphate. D-Ribose 5-phosphate <=> D-Ribulose 5-phosphate (R01056, EC 5.3.1.6). Catalysed by ribose 5-phosphate isomerase A: rpiA (NK55_03395).

## Reaction sequence 8
(1) Oxaloacetate + Acetyl-CoA => Citrate. Citrate + CoA <=> Acetyl-CoA + H2O + Oxaloacetate (R00351, EC 2.3.3.5). Catalysed by 2-methylcitrate synthase: gltA (NK55_02200).
(2) Citrate => Isocitrate. Citrate <=> cis-Aconitate + H2O (R01325, EC 4.2.1.3). Catalysed by aconitate hydratase 2 / 2-methylisocitrate dehydratase: acnB (NK55_01260). Then: Isocitrate <=> cis-Aconitate + H2O (R01900, EC 4.2.1.3). Catalysed by aconitate hydratase 2 / 2-methylisocitrate dehydratase: acnB. Alternatively: Citrate <=> Isocitrate (R01324, EC 4.2.1.3). Catalysed by aconitate hydratase 2 / 2-methylisocitrate dehydratase: acnB.
(3) Isocitrate => 2-Oxoglutarate. Isocitrate + NAD+ <=> 2-Oxoglutarate + CO2 + NADH + H+ (R00709, EC 1.1.1.41). Catalysed by isocitrate dehydrogenase (NAD+): NK55_00535.

## Reaction sequence 9
(1) L-Glutamate => L-Glutamyl 5-phosphate. ATP + L-Glutamate <=> ADP + L-Glutamyl 5-phosphate (R00239, EC 2.7.2.11). Catalysed by glutamate 5-kinase: proB (NK55_07260).
(2) L-Glutamyl 5-phosphate => L-Glutamate 5-semialdehyde. L-Glutamate 5-semialdehyde + Orthophosphate + NADP+ <=> L-Glutamyl 5-phosphate + NADPH + H+ (R03313, EC 1.2.1.41). Catalysed by glutamate-5-semialdehyde dehydrogenase: NK55_05195, proA (NK55_10340).
(3) L-Glutamate 5-semialdehyde => (S)-1-Pyrroline-5-carboxylate. L-Glutamate 5-semialdehyde <=> (S)-1-Pyrroline-5-carboxylate + H2O (R03314). Non-enzymatic.
(4) (S)-1-Pyrroline-5-carboxylate => L-Proline. L-Proline + NADP+ <=> (S)-1-Pyrroline-5-carboxylate + NADPH + H+ (R01251, EC 1.5.1.2). Catalysed by pyrroline-5-carboxylate reductase: proC (NK55_03890).

## Reaction sequence 10
(1) Carbamoyl phosphate + L-Ornithine => L-Citrulline. Carbamoyl phosphate + L-Ornithine <=> Orthophosphate + L-Citrulline (R01398, EC 2.1.3.3). Catalysed by ornithine carbamoyltransferase: argF (NK55_01630).
(2) L-Citrulline + L-Aspartate => N-(L-Arginino)succinate. ATP + L-Citrulline + L-Aspartate <=> AMP + Diphosphate + N-(L-Arginino)succinate (R01954, EC 6.3.4.5). Catalysed by argininosuccinate synthase: argG (NK55_10075).
(3) N-(L-Arginino)succinate => L-Arginine + Fumarate. N-(L-Arginino)succinate <=> Fumarate + L-Arginine (R01086, EC 4.3.2.1). Catalysed by argininosuccinate lyase: argH (NK55_00240).

## Reaction sequence 11
(1) L-Serine => O-Acetyl-L-serine. L-Serine + Acetyl-CoA <=> O-Acetyl-L-serine + CoA (R00586, EC 2.3.1.30). Catalysed by serine O-acetyltransferase: cysE (NK55_10835).
(2) O-Acetyl-L-serine + Hydrogen sulfide => L-Cysteine. O-Acetyl-L-serine + Hydrogen sulfide <=> L-Cysteine + Acetate (R00897, EC 2.5.1.47). Catalysed by cysteine synthase: cysK (NK55_08680).

## Reaction sequence 12 (genes listed for only part of it)
(1) 5-Phospho-alpha-D-ribose 1-diphosphate => 1-(5-Phospho-D-ribosyl)-ATP. 1-(5-Phospho-D-ribosyl)-ATP + Diphosphate <=> ATP + 5-Phospho-alpha-D-ribose 1-diphosphate (R01071, EC 2.4.2.17). Catalysed by ATP phosphoribosyltransferase: hisG (NK55_01130); ATP phosphoribosyltransferase regulatory subunit: hisZ (NK55_01125).
(2) 1-(5-Phospho-D-ribosyl)-ATP => Phosphoribosyl-AMP. 1-(5-Phospho-D-ribosyl)-ATP + H2O <=> Phosphoribosyl-AMP + Diphosphate (R04035, EC 3.6.1.31). Catalysed by phosphoribosyl-AMP cyclohydrolase / phosphoribosyl-ATP pyrophosphohydrolase: hisIE (NK55_00885).
(3) Phosphoribosyl-AMP => 5-(5-Phospho-D-ribosylaminoformimino)-1-(5-phosphoribosyl)-imidazole-4-carboxamide. Phosphoribosyl-AMP + H2O <=> 5-(5-Phospho-D-ribosylaminoformimino)-1-(5-phosphoribosyl)-imidazole-4-carboxamide (R04037, EC 3.5.4.19). Catalysed by phosphoribosyl-AMP cyclohydrolase / phosphoribosyl-ATP pyrophosphohydrolase: hisIE.
(4) 5-(5-Phospho-D-ribosylaminoformimino)-1-(5-phosphoribosyl)-imidazole-4-carboxamide <=> N-(5'-Phospho-D-1'-ribulosylformimino)-5-amino-1-(5''-phospho-D-ribosyl)-4-imidazolecarboxamide (R04640, EC 5.3.1.16). Catalysed by phosphoribosylformimino-5-aminoimidazole carboxamide ribotide isomerase: hisA (NK55_00960).
(5) N-(5'-Phospho-D-1'-ribulosylformimino)-5-amino-1-(5''-phospho-D-ribosyl)-4-imidazolecarboxamide => D-erythro-1-(Imidazol-4-yl)glycerol 3-phosphate. N-(5'-Phospho-D-1'-ribulosylformimino)-5-amino-1-(5''-phospho-D-ribosyl)-4-imidazolecarboxamide + L-Glutamine <=> D-erythro-1-(Imidazol-4-yl)glycerol 3-phosphate + 1-(5'-Phosphoribosyl)-5-amino-4-imidazolecarboxamide + L-Glutamate (R04558, EC 4.3.2.10). Catalysed by imidazole glycerol-phosphate synthase subunit HisH: hisH (NK55_04310).
(6) D-erythro-1-(Imidazol-4-yl)glycerol 3-phosphate => 3-(Imidazol-4-yl)-2-oxopropyl phosphate. D-erythro-1-(Imidazol-4-yl)glycerol 3-phosphate <=> 3-(Imidazol-4-yl)-2-oxopropyl phosphate + H2O (R03457, EC 4.2.1.19). Catalysed by imidazoleglycerol-phosphate dehydratase: hisB (NK55_09880).
(7) 3-(Imidazol-4-yl)-2-oxopropyl phosphate => L-Histidinol phosphate. L-Histidinol phosphate + 2-Oxoglutarate <=> 3-(Imidazol-4-yl)-2-oxopropyl phosphate + L-Glutamate (R03243, EC 2.6.1.9). Catalysed by histidinol-phosphate aminotransferase: hisC (NK55_00645).
(8) L-Histidinol phosphate => L-Histidinol. Reaction R03013. No gene is listed for this step.
(9) L-Histidinol => L-Histidinal. L-Histidinol + NAD+ <=> L-Histidinal + NADH + H+ (R03012, EC 1.1.1.23). Catalysed by histidinol dehydrogenase: hisD (NK55_07855).
(10) L-Histidinal => L-Histidine. L-Histidinal + H2O + NAD+ <=> L-Histidine + NADH + H+ (R01163, EC 1.1.1.23). Catalysed by histidinol dehydrogenase: hisD.

## Reaction sequence 13 (genes listed for only part of it)
(1) L-Aspartate => 4-Phospho-L-aspartate. Reaction R00480 (lysC), as in step 1 of reaction sequence 2.
(2) 4-Phospho-L-aspartate => L-Aspartate 4-semialdehyde. Reaction R02291 (asd), as in step 2 of reaction sequence 2.
(3) L-Aspartate 4-semialdehyde => L-Homoserine. Reaction R01773 (thrA), as in step 3 of reaction sequence 5. Alternatively: Reaction R01775 (thrA), as in step 3 of reaction sequence 5.
(4) L-Homoserine => O-Succinyl-L-homoserine. Reaction R01777. No gene is listed for this step.
(5) O-Succinyl-L-homoserine => L-Cystathionine. Reaction R03260. No gene is listed for this step.
(6) From the product of step 3: L-Homoserine => O-Phospho-L-homoserine. Reaction R01771 (thrB), as in step 4 of reaction sequence 5.
(7) O-Phospho-L-homoserine => L-Cystathionine. Reaction R13363. No gene is listed for this step.
(8) L-Cystathionine => L-Homocysteine. Reaction R01286. No gene is listed for this step.
(9) L-Homocysteine => L-Methionine. 5-Methyltetrahydrofolate + L-Homocysteine <=> Tetrahydrofolate + L-Methionine (R00946, EC 2.1.1.13). Catalysed by 5-methyltetrahydrofolate--homocysteine methyltransferase: metH (NK55_02020). Alternatively: 5-Methyltetrahydropteroyltri-L-glutamate + L-Homocysteine <=> Tetrahydropteroyltri-L-glutamate + L-Methionine (R04405, EC 2.1.1.14). Catalysed by 5-methyltetrahydropteroyltriglutamate--homocysteine methyltransferase: metE (NK55_01715).

## Reaction sequence 14 (genes listed for only part of it)
(1) Phosphoenolpyruvate + D-Erythrose 4-phosphate => 2-Dehydro-3-deoxy-D-arabino-heptonate 7-phosphate. Phosphoenolpyruvate + D-Erythrose 4-phosphate + H2O <=> 2-Dehydro-3-deoxy-D-arabino-heptonate 7-phosphate + Orthophosphate (R01826, EC 2.5.1.54). Catalysed by 3-deoxy-7-phosphoheptulonate synthase: aroG (NK55_04485); 3-deoxy-7-phosphoheptulonate synthase: aroF (NK55_00265).
(2) 2-Dehydro-3-deoxy-D-arabino-heptonate 7-phosphate => 3-Dehydroquinate. 2-Dehydro-3-deoxy-D-arabino-heptonate 7-phosphate <=> 3-Dehydroquinate + Orthophosphate (R03083, EC 4.2.3.4). Catalysed by 3-dehydroquinate synthase: aroB (NK55_10430).
(3) 3-Dehydroquinate => 3-Dehydroshikimate. 3-Dehydroquinate <=> 3-Dehydroshikimate + H2O (R03084, EC 4.2.1.10). Catalysed by 3-dehydroquinate dehydratase II: aroQ (NK55_08635).
(4) 3-Dehydroshikimate => Shikimate. Reaction R02413. No gene is listed for this step.
(5) Shikimate => Shikimate 3-phosphate. ATP + Shikimate <=> ADP + Shikimate 3-phosphate (R02412, EC 2.7.1.71). Catalysed by shikimate kinase: aroK (NK55_10985).
(6) Shikimate 3-phosphate => 5-O-(1-Carboxyvinyl)-3-phosphoshikimate. Phosphoenolpyruvate + Shikimate 3-phosphate <=> Orthophosphate + 5-O-(1-Carboxyvinyl)-3-phosphoshikimate (R03460, EC 2.5.1.19). Catalysed by 3-phosphoshikimate 1-carboxyvinyltransferase: aroA (NK55_00345).
(7) 5-O-(1-Carboxyvinyl)-3-phosphoshikimate => Chorismate. 5-O-(1-Carboxyvinyl)-3-phosphoshikimate <=> Chorismate + Orthophosphate (R01714, EC 4.2.3.5). Catalysed by chorismate synthase: aroC (NK55_07145).

## Reaction sequence 15
(1) Chorismate <=> Prephenate (R01715, EC 5.4.99.5). Catalysed by chorismate mutase: aroH-1 (NK55_05665), aroH-2 (NK55_05685).
(2) Prephenate => Phenylpyruvate. Prephenate <=> Phenylpyruvate + H2O + CO2 (R01373, EC 4.2.1.51). Catalysed by prephenate dehydratase: pheA (NK55_07195).
(3) Phenylpyruvate => L-Phenylalanine. L-Phenylalanine + 2-Oxoglutarate <=> Phenylpyruvate + L-Glutamate (R00694, EC 2.6.1.1, 2.6.1.9). Catalysed by aspartate aminotransferase: aspC (NK55_08815); histidinol-phosphate aminotransferase: hisC.

## Reaction sequence 16 (genes listed for only part of it)
(1) Pyruvate => (R)-2-Methylmalate. Reaction R07399. No gene is listed for this step.
(2) (R)-2-Methylmalate => 2-Methylmaleate. (R)-2-Methylmalate <=> 2-Methylmaleate + H2O (R03896, EC 4.2.1.35). Catalysed by 3-isopropylmalate/(R)-2-methylmalate dehydratase large subunit: leuC (NK55_11120); 3-isopropylmalate/(R)-2-methylmalate dehydratase small subunit: leuD (NK55_03985).
(3) 2-Methylmaleate => D-erythro-3-Methylmalate. 2-Methylmaleate + H2O <=> D-erythro-3-Methylmalate (R03898, EC 4.2.1.35). Catalysed by 3-isopropylmalate/(R)-2-methylmalate dehydratase large subunit: leuC; 3-isopropylmalate/(R)-2-methylmalate dehydratase small subunit: leuD.
(4) D-erythro-3-Methylmalate => 2-Oxobutanoate. 2-Oxobutanoate + CO2 + NADH + H+ <=> D-erythro-3-Methylmalate + NAD+ (R00994, EC 1.1.1.85). Catalysed by 3-isopropylmalate dehydrogenase: leuB (NK55_04725).

## Reaction sequence 17 (genes listed for only part of it)
(1) D-Ribulose 5-phosphate + Formaldehyde <=> D-arabino-Hex-3-ulose 6-phosphate. Reaction R05338. No gene is listed for this step.
(2) D-arabino-Hex-3-ulose 6-phosphate <=> D-Fructose 6-phosphate. Reaction R05339. No gene is listed for this step.
(3) D-Fructose 6-phosphate <=> D-Fructose 1,6-bisphosphate. ATP + D-Fructose 6-phosphate <=> ADP + D-Fructose 1,6-bisphosphate (R00756, EC 2.7.1.11). Catalysed by ATP-dependent phosphofructokinase / diphosphate-dependent phosphofructokinase: pfk (NK55_03165).
(4) D-Fructose 1,6-bisphosphate <=> D-Glyceraldehyde 3-phosphate. D-Fructose 1,6-bisphosphate <=> Glycerone phosphate + D-Glyceraldehyde 3-phosphate (R01068, EC 4.1.2.13). Catalysed by fructose-bisphosphate aldolase, class II: fbaA (NK55_03565).

## Further reactions
  N-Succinyl-2-L-amino-6-oxoheptanedioate => N-Succinyl-LL-2,6-diaminoheptanedioate. N-Succinyl-LL-2,6-diaminoheptanedioate + 2-Oxoglutarate <=> N-Succinyl-2-L-amino-6-oxoheptanedioate + L-Glutamate (R04475, EC 2.6.1.17). Catalysed by acetylornithine/N-succinyldiaminopimelate aminotransferase: argD.
  L-Methionine => S-Adenosyl-L-methionine. Orthophosphate + Diphosphate + S-Adenosyl-L-methionine <=> ATP + L-Methionine + H2O (R00177, EC 2.5.1.6). Catalysed by S-adenosylmethionine synthetase: metK (NK55_11450).
  3-Phospho-D-glycerate <=> 3-Phosphonooxypyruvate. 3-Phospho-D-glycerate + NAD+ <=> 3-Phosphonooxypyruvate + NADH + H+ (R01513, EC 1.1.1.95). Catalysed by D-3-phosphoglycerate dehydrogenase / 2-oxoglutarate reductase: serA (NK55_00440).
  3-(4-Hydroxyphenyl)pyruvate => L-Tyrosine. L-Tyrosine + 2-Oxoglutarate <=> 3-(4-Hydroxyphenyl)pyruvate + L-Glutamate (R00734, EC 2.6.1.1, 2.6.1.9). Catalysed by aspartate aminotransferase: aspC; histidinol-phosphate aminotransferase: hisC.
  L-Arogenate => L-Phenylalanine. L-Arogenate <=> L-Phenylalanine + H2O + CO2 (R00691, EC 4.2.1.51). Catalysed by prephenate dehydratase: pheA.
  D-Ribose 5-phosphate => 5-Phospho-alpha-D-ribose 1-diphosphate. ATP + D-Ribose 5-phosphate <=> AMP + 5-Phospho-alpha-D-ribose 1-diphosphate (R01049, EC 2.7.6.1). Catalysed by ribose-phosphate pyrophosphokinase: prsA (NK55_04365).
  3-Methyl-2-oxobutanoic acid => alpha-Isopropylmalate. alpha-Isopropylmalate + CoA <=> Acetyl-CoA + 3-Methyl-2-oxobutanoic acid + H2O (R01213, EC 2.3.3.13). Catalysed by 2-isopropylmalate synthase: leuA (NK55_02435), cimA (NK55_10825).
  alpha-Isopropylmalate => (2R,3S)-3-Isopropylmalate. (2R,3S)-3-Isopropylmalate <=> alpha-Isopropylmalate (R10170, EC 4.2.1.33). Catalysed by 3-isopropylmalate/(R)-2-methylmalate dehydratase large subunit: leuC; 3-isopropylmalate/(R)-2-methylmalate dehydratase small subunit: leuD.
  (2R,3S)-3-Isopropylmalate => 4-Methyl-2-oxopentanoate. (2R,3S)-3-Isopropylmalate + NAD+ <=> 4-Methyl-2-oxopentanoate + CO2 + NADH + H+ (R10052, EC 1.1.1.85). Catalysed by 3-isopropylmalate dehydrogenase: leuB.
  L-Aspartate <=> Oxaloacetate. L-Aspartate + 2-Oxoglutarate <=> Oxaloacetate + L-Glutamate (R00355, EC 2.6.1.1). Catalysed by aspartate aminotransferase: aspC.
  L-Aspartate => L-Asparagine. ATP + L-Aspartate + L-Glutamine + H2O <=> AMP + Diphosphate + L-Asparagine + L-Glutamate (R00578, EC 6.3.5.4). Catalysed by asparagine synthase (glutamine-hydrolysing): NK55_00870.
  L-Glutamate => L-Glutamine. ATP + L-Glutamate + Ammonia <=> ADP + Orthophosphate + L-Glutamine (R00253, EC 6.3.1.2). Catalysed by glutamine synthetase: glnA (NK55_04785).
  Glycine <=> L-Serine. 5,10-Methylenetetrahydrofolate + Glycine + H2O <=> Tetrahydrofolate + L-Serine (R00945, EC 2.1.2.1). Catalysed by glycine hydroxymethyltransferase: glyA (NK55_07305).
  (S)-1-Pyrroline-5-carboxylate => L-Proline. L-Proline + NAD+ <=> (S)-1-Pyrroline-5-carboxylate + NADH + H+ (R01248, EC 1.5.1.2). Catalysed by pyrroline-5-carboxylate reductase: proC.
  O-Phospho-L-serine => L-Cysteine. O-Phospho-L-serine + Hydrogen sulfide <=> L-Cysteine + Orthophosphate (R07274, EC 2.5.1.47). Catalysed by cysteine synthase: cysK.
  L-Histidinol => L-Histidine. L-Histidinol + 2 NAD+ + H2O <=> L-Histidine + 2 NADH + 2 H+ (R01158, EC 1.1.1.23). Catalysed by histidinol dehydrogenase: hisD.
  L-Leucine <=> 4-Methyl-2-oxopentanoate. L-Leucine + 2-Oxoglutarate <=> 4-Methyl-2-oxopentanoate + L-Glutamate (R01090, EC 2.6.1.42). Catalysed by branched-chain amino acid aminotransferase: ilvE, NK55_08215.

This pathway is Biosynthesis of amino acids - Thermosynechococcus sp. NK55.
KEGG pathway thn01230
Class: Pathway map

This map presents a modular architecture of the biosynthesis pathways of twenty amino acids, which may be viewed as consisting of the core part and its extensions. The core part is the KEGG module for conversion of three-carbon compounds from glyceraldehyde-3P to pyruvate, together with the pathways around serine and glycine. This KEGG module is the most conserved one in the KEGG MODULE database and is found in almost all the completely sequenced genomes. The extensions are the pathways containing the reaction modules RM001, RM033, RM032, and RM002 for biosynthesis of branched-chain amino acids (left) and basic amino acids (bottom), and the pathways for biosynthesis of histidine and aromatic amino acids (top right). It is interesting to note that the so-called essential amino acids that cannot be synthesized in human and other organisms generally appear in these extensions. Furthermore, the bottom extension of basic amino acids appears to be most divergent containing multiple pathways for lysine biosynthesis and multiple gene sets for arginine biosynthesis.

## Modules complete in this genome
  Lysine biosynthesis, DAP aminotransferase pathway, aspartate => lysine (M00527)
  Valine/isoleucine biosynthesis, pyruvate => valine / 2-oxobutanoate => isoleucine (M00019)
  Cysteine biosynthesis, serine => cysteine (M00021)
  Tryptophan biosynthesis, chorismate => tryptophan (M00023)
  Ornithine biosynthesis, glutamate => ornithine (M00028)
  Citrate cycle, first carbon oxidation, oxaloacetate => 2-oxoglutarate (M00010)
  Glycolysis, core module involving three-carbon compounds (M00002)
  PRPP biosynthesis, ribose-5P => PRPP (M00005)
  Pentose phosphate pathway, non-oxidative phase, fructose-6P => ribose-5P (M00007)
  Proline biosynthesis, glutamate => proline (M00015)
  Threonine biosynthesis, aspartate => homoserine => threonine (M00018)
  Leucine biosynthesis, 2-oxoisovalerate => 2-oxoisocaproate (M00432)
  Arginine biosynthesis, ornithine => arginine (M00844)
